Propanoate metabolism in Tetragenococcus halophilus (strain DSM 20338 / JCM 20259 / NCIMB 9735 / NBRC 12172)
Subsystem of Path2Models BMID000000141113, a genome-scale metabolic model of Tetragenococcus halophilus (strain DSM 20338 / JCM 20259 / NCIMB 9735 / NBRC 12172). It holds 6 reactions and 14 genes.
The model assigns no subsystems; reactions are grouped by the KEGG pathway of their KEGG reaction, so a group may be only a fragment of its pathway. Arrows are two-way because the pipeline did not curate directions.

reaction | equation | compartment | EC | gene rule | PMID
MNXR358_i: Acetyl-CoA:carbon-dioxide ligase (ADP-forming) | H(+) + malonyl-CoA(5-) + ADP + phosphate <-> acetyl-CoA(4-) + ATP + bicarbonate | intracellular | 6.4.1.2 | TEH_19250 or TEH_19260 or TEH_19270 or TEH_19290 | -
MNXR4375_i: ATP:propanoate phosphotransferase | ATP + propionate <-> propanoyl phosphate + ADP | intracellular | 2.7.2.1, 2.7.2.15 | TEH_02440 | -
MNXR4501_i: propanoyl-CoA:phosphate propanoyltransferase | CoA + propanoyl phosphate <-> propionyl-CoA(4-) + phosphate | intracellular | 2.3.1.8, 2.3.1.n10 | TEH_11360 | -
MNXR3938_i: propanoyl-CoA:formate C-propanoyltransferase | formate + propionyl-CoA(4-) <-> CoA + 2-oxobutanoate | intracellular | 2.3.1.54 | TEH_15580 | -
MNXR96_i: 2-Hydroxybutyrate:NAD+ oxidoreductase | H(+) + NADH(2-) + 2-oxobutanoate <-> 2-hydroxybutyrate + NAD(+) | intracellular | 1.1.1.27 | TEH_05720 or TEH_24380 or TEH_24580 | -
MNXR15038_i: Propane-1,3-diol:NAD+ 1-oxidoreductase | H(+) + NADH(2-) + propanal <-> propan-1-ol + NAD(+) | intracellular | 1.1.1.1, 1.1.1.202 | MetaCyc_GJV6_2331_MONOMER or MetaCyc_GJV6_462_MONOMER or MetaCyc_GJV6_1177_MONOMER or MetaCyc_GJV6_2136_MONOMER | -